Pathway: Benzoate degradation - Sphingomonas sp. MS122
KEGG pathway spms00362
Organism: Sphingomonas sp. MS122 (Prokaryotes > Bacteria > Alphaproteobacteria > Sphingomonas)
The steps and any description are KEGG's general ones. This genome's genes are matched to them by orthology.
Only part of this genome's gene assignments is listed here.
Class: Metabolism > Xenobiotics biodegradation and metabolism

[Reactions]
  3-Oxoadipyl-CoA => Succinyl-CoA + Acetyl-CoA. Succinyl-CoA + Acetyl-CoA <=> CoA + 3-Oxoadipyl-CoA (R00829, EC 2.3.1.16). Catalysed by acetyl-CoA acyltransferase: ACO227_06370.
  3,4-Dihydroxybenzoate => 3-Carboxy-cis,cis-muconate. 3,4-Dihydroxybenzoate + Oxygen <=> 3-Carboxy-cis,cis-muconate (R01631, EC 1.13.11.3). Catalysed by protocatechuate 3,4-dioxygenase, beta subunit: ACO227_13235.
  3,4-Dihydroxybenzoate => 4-Carboxy-2-hydroxymuconate semialdehyde. 3,4-Dihydroxybenzoate + Oxygen <=> 4-Carboxy-2-hydroxymuconate semialdehyde (R01632, EC 1.13.11.8). Catalysed by protocatechuate 4,5-dioxygenase, alpha chain: ligA (ACO227_17350).
  4-Hydroxybenzoate <=> 3,4-Dihydroxybenzoate. 4-Hydroxybenzoate + Oxygen + NADPH + H+ <=> 3,4-Dihydroxybenzoate + NADP+ + H2O (R01298, EC 1.14.13.2). Catalysed by p-hydroxybenzoate 3-monooxygenase: pobA (ACO227_17335).
  3-Oxopimeloyl-CoA => Glutaryl-CoA. 3-Oxopimeloyl-CoA + CoA <=> Glutaryl-CoA + Acetyl-CoA (R05586, EC 2.3.1.16). Catalysed by acetyl-CoA acyltransferase: ACO227_06370.
  Acetoacetyl-CoA => Acetyl-CoA. 2 Acetyl-CoA <=> CoA + Acetoacetyl-CoA (R00238, EC 2.3.1.16). Catalysed by acetyl-CoA acyltransferase: ACO227_06370.
